Path2Models BMID000000140363: Polycyclic aromatic hydrocarbon degradation
Organism: Lactobacillus sakei subsp. sakei (strain 23K)
4 reactions and 6 genes.
The model assigns no subsystems; reactions are grouped by the KEGG pathway of their KEGG reaction, so a group may be only a fragment of its pathway. Arrows are two-way because the pipeline did not curate directions.

1. R05657, EC 2.1.1.-
   1-phenanthrol + CH3-R ⇌ L-argininium(1+) + 1-methoxyphenanthrene  (intracellular)
   Genes: LSA1267 or LSA1388 or LSA1439 or LSA1479

2. R09180, EC 2.1.1.-
   CH3-R + 1-Hydroxy-6-methoxypyrene ⇌ 1,6-Dimethoxypyrene + L-argininium(1+)  (intracellular)
   Genes: LSA1267 or LSA1388 or LSA1439 or LSA1479

3. R07687, EC 1.14.-.-
   2 H(+) + dioxygen + acene + 2 e(-) ⇌ Anthracene-9,10-dihydrodiol  (intracellular)
   Genes: LSA1182 or LSA1183_c

4. R09177, EC 2.1.1.-
   H(+) + S-adenosyl-L-homocysteine + 1-Methoxypyrene ⇌ S-adenosyl-L-methionine + 1-Hydroxypyrene  (intracellular)
   Genes: LSA1267 or LSA1388 or LSA1439 or LSA1479

Genes: LSA1267, LSA1388, LSA1439, LSA1479, LSA1182, LSA1183_c